Path2Models BMID000000141543: Valine, leucine and isoleucine biosynthesis
Organism: Pelodictyon luteolum (strain DSM 273)
24 reactions and 20 genes.
The model assigns no subsystems; reactions are grouped by the KEGG pathway of their KEGG reaction, so a group may be only a fragment of its pathway. Arrows are two-way because the pipeline did not curate directions.

reaction | equation | compartment | EC | gene rule | PMID
R03898 | H2O + citraconate(2-) <=> D-erythro-3-methylmalate(2-) | intracellular | 4.2.1.35 | Plut_0600 or Plut_0601 | -
(2R,3S)-3-methylmalate:NAD+ oxidoreductase | NADH(2-) + CO(2) + 2-oxobutanoate <=> D-erythro-3-methylmalate(2-) + NAD(+) | intracellular | 1.1.1.85, 1.1.1.n5 | Plut_0603 | -
3-Isopropylmalate:NAD+ oxidoreductase | H(+) + NADH(2-) + (2S)-2-isopropyl-3-oxosuccinate(2-) <=> NAD(+) + (2R,3S)-3-isopropylmalate(2-) | intracellular | 1.1.1.85 | Plut_0603 or MetaCyc_GHDM_618_MONOMER | -
3-Isopropylmalate hydro-lyase | (2R,3S)-3-isopropylmalate(2-) <=> 2-isopropylmaleate(2-) + H2O | intracellular | 4.2.1.33 | Plut_0600 or Plut_0601 or MetaCyc_GHDM_615_MONOMER or MetaCyc_GHDM_616_MONOMER | -
2-Isopropylmalate hydro-lyase | (2S)-2-isopropylmalate(2-) <=> 2-isopropylmaleate(2-) + H2O | intracellular | 4.2.1.33 | Plut_0600 or Plut_0601 or MetaCyc_GHDM_615_MONOMER or MetaCyc_GHDM_616_MONOMER | -
L-leucine:NAD+ oxidoreductase (deaminating) | H(+) + NADH(2-) + NH4(+) + 4-methyl-2-oxopentanoate <=> L-leucine zwitterion + H2O + NAD(+) | intracellular | 1.4.1.9 | Plut_1601 | -
L-Leucine:2-oxoglutarate aminotransferase | 4-methyl-2-oxopentanoate + L-glutamate <=> L-leucine zwitterion + 2-oxoglutarate | intracellular | 2.6.1.42, 2.6.1.6, 2.6.1.67 | Plut_1601 or MetaCyc_GHDM_1606_MONOMER | -
L-Valine:2-oxoglutarate aminotransferase | 3-methyl-2-oxobutanoate + L-glutamate <=> L-valine zwitterion + 2-oxoglutarate | intracellular | 2.6.1.42, 2.6.1.6 | Plut_1601 or MetaCyc_GHDM_1606_MONOMER | -
L-Isoleucine:2-oxoglutarate aminotransferase | 2-oxoglutarate + L-isoleucine zwitterion <=> (S)-3-methyl-2-oxovalerate + L-glutamate | intracellular | 2.6.1.42, 2.6.1.67 | Plut_1601 or MetaCyc_GHDM_1606_MONOMER | -
(R)-2,3-Dihydroxy-3-methylpentanoate hydro-lyase | H2O + (S)-3-methyl-2-oxovalerate <=> (2R,3R)-2,3-dihydroxy-3-methylpentanoate | intracellular | 4.2.1.9 | Plut_0609 or MetaCyc_GHDM_624_MONOMER | -
(R)-2,3-Dihydroxy-3-methylpentanoate:NADP+ oxidoreductase (isomerizing) | H(+) + (R)-3-hydroxy-3-methyl-2-oxopentanoate + NADPH <=> (2R,3R)-2,3-dihydroxy-3-methylpentanoate + NADP(+) | intracellular | 1.1.1.86 | Plut_0604 | -
(R)-2,3-Dihydroxy-3-methylbutanoate:NADP+ oxidoreductase (isomerizing) | H(+) + 3-hydroxy-3-methyl-2-oxobutanoate + NADPH <=> NADP(+) + 2,3-dihydroxy-3-methylbutanoate | intracellular | 1.1.1.86 | Plut_0604 | -
2,3-Dihydroxy-3-methylbutanoate hydro-lyase | 2,3-dihydroxy-3-methylbutanoate <=> H2O + 3-methyl-2-oxobutanoate | intracellular | 4.2.1.9 | Plut_0609 or MetaCyc_GHDM_624_MONOMER | -
acetyl-CoA:3-methyl-2-oxobutanoate C-acetyltransferase (thioester-hydrolysing, carboxymethyl-forming) | H2O + acetyl-CoA(4-) + 3-methyl-2-oxobutanoate <=> H(+) + CoA + (2S)-2-isopropylmalate(2-) | intracellular | 2.3.3.13, 4.1.3.12 | Plut_0138 or Plut_0599 or Plut_0602 or MetaCyc_GHDM_614_MONOMER or MetaCyc_GHDM_617_MONOMER or MetaCyc_GHDM_149_MONOMER | -
L-Valine:pyruvate aminotransferase | 3-methyl-2-oxobutanoate + L-alanine zwitterion <=> L-valine zwitterion + pyruvate | intracellular | 2.6.1.66 | Plut_1601 | -
pyruvate:2-oxobutanoate acetaldehydetransferase (decarboxylating) | H(+) + 2-oxobutanoate + pyruvate <=> (S)-2-hydroxy-2-ethyl-3-oxobutanoate + CO(2) | intracellular | 2.2.1.6, 4.1.3.18 | Plut_0605 or Plut_0608 or MetaCyc_GHDM_620_MONOMER | -
(S)-2-Aceto-2-hydroxybutanoate:NADP+ oxidoreductase (isomerizing) | (S)-2-hydroxy-2-ethyl-3-oxobutanoate <=> (R)-3-hydroxy-3-methyl-2-oxopentanoate | intracellular | 1.1.1.86, 5.4.99.3 | Plut_0604 | -
pyruvate:pyruvate acetaldehydetransferase (decarboxylating) | H(+) + 2 pyruvate <=> CO(2) + 2-acetyllactate | intracellular | 2.2.1.6, 4.1.3.18 | Plut_0605 or Plut_0608 or MetaCyc_GHDM_620_MONOMER | -
2-Acetolactate methylmutase | 3-hydroxy-3-methyl-2-oxobutanoate <=> 2-acetyllactate | intracellular | 1.1.1.86, 5.4.99.3 | Plut_0604 | -
R01652 | H(+) + (2S)-2-isopropyl-3-oxosuccinate(2-) <=> CO(2) + 4-methyl-2-oxopentanoate | intracellular | 1.1.1.85 | Plut_0603 | -
L-Valine:NAD+ oxidoreductase(deaminating) | H(+) + NADH(2-) + NH4(+) + 3-methyl-2-oxobutanoate <=> L-valine zwitterion + H2O + NAD(+) | intracellular | 1.4.1.23, 1.4.1.9 | Plut_1601 | -
L-Isoleucine:NAD+ oxidoreductase(deaminating) | H2O + L-isoleucine zwitterion + NAD(+) <=> H(+) + NADH(2-) + NH4(+) + (S)-3-methyl-2-oxovalerate | intracellular | 1.4.1.9 | Plut_1601 | -
L-threonine ammonia-lyase (2-oxobutanoate-forming) | NH4(+) + 2-oxobutanoate <=> L-threonine zwitterion | intracellular | 4.3.1.19 | - | -
(R)-2-Methylmalate hydro-lyase | H2O + citraconate(2-) <=> D-citramalate(2-) | intracellular | 4.2.1.35 | Plut_0600 or Plut_0601 | -

Genes: Plut_1601, MetaCyc_GHDM_1606_MONOMER, Plut_0600, Plut_0601, Plut_0603, Plut_0604, MetaCyc_GHDM_615_MONOMER, MetaCyc_GHDM_616_MONOMER, MetaCyc_GHDM_618_MONOMER, Plut_0138, Plut_0599, Plut_0602, MetaCyc_GHDM_614_MONOMER, MetaCyc_GHDM_617_MONOMER, MetaCyc_GHDM_149_MONOMER, Plut_0609, MetaCyc_GHDM_624_MONOMER, Plut_0605, Plut_0608, MetaCyc_GHDM_620_MONOMER